methylerythritol phosphate pathway I in an organism or community that the file does not name
Subsystem of CAG-269_sp904419495 (ParkinsonLab/Chicken_microbiome), a genome-scale metabolic model of an organism or community that the file does not name. It holds 7 reactions and 3 genes.

1. 1-Deoxy-D-xylulose-5-phosphate pyruvate-lyase (carboxylating) (rxn03909_c0), EC 2.2.1.7, 4.1.3.37
   H+ + Pyruvate + Glyceraldehyde3-phosphate -> CO2 + 1-deoxy-D-xylulose5-phosphate  (cytosol)
   Genes: k141_458_3121_1400

2. 2C-methyl-D-erythritol 2,4 cyclodiphosphate dehydratase (rxn05293_c0), EC 1.17.7.3
   H+ + NADH + 2-C-methyl-D-erythritol2-4-cyclodiphosphate -> H2O + NAD + 1-Hydroxy-2-methyl-2-butenyl 4-diphosphate  (cytosol)
   Genes: k141_951_4225_3188

3. isopentenyl-diphosphate:NAD(P)+ oxidoreductase (rxn04113_c0), EC 1.17.7.4, 1.17.1.2
   H+ + NADPH + 1-Hydroxy-2-methyl-2-butenyl 4-diphosphate -> H2O + NADP + Isopentenyldiphosphate  (cytosol)
   Genes: k141_951_3146_2295

4. dimethyallyl diphosphate:NADP+ oxidoreductase (rxn04996_c0), EC 1.17.7.4, 1.17.1.2
   H+ + NADPH + 1-Hydroxy-2-methyl-2-butenyl 4-diphosphate -> H2O + NADP + DMAPP  (cytosol)
   Genes: k141_951_3146_2295

5. 1-hydroxy-2-methyl-2-(E)-butenyl 4-diphosphate reductase (dmpp) (rxn08352_c0), EC 1.17.7.4, 1.17.1.2
   H2O + NAD + DMAPP -> H+ + NADH + 1-Hydroxy-2-methyl-2-butenyl 4-diphosphate  (cytosol)
   Genes: k141_951_3146_2295

6. isopentenyl-diphosphate:NAD+ oxidoreductase (rxn08756_c0), EC 1.17.7.4, 1.17.1.2
   H+ + NADH + 1-Hydroxy-2-methyl-2-butenyl 4-diphosphate -> H2O + NAD + Isopentenyldiphosphate  (cytosol)
   Genes: k141_951_3146_2295

7. (E)-4-hydroxy-3-methylbut-2-enyl-diphosphate synthase (rxn26477_c0), EC 1.17.7.3
   2 H+ + 2-C-methyl-D-erythritol2-4-cyclodiphosphate + 2 Reducedferredoxin -> H2O + 1-Hydroxy-2-methyl-2-butenyl 4-diphosphate + 2 Oxidizedferredoxin  (cytosol)
   Genes: k141_951_4225_3188

Genes: k141_458_3121_1400, k141_951_3146_2295, k141_951_4225_3188